One subsystem of 446.995 (emmamglass/PATHGENN), a genome-scale metabolic model of Legionella pneumophila: 8 reactions and 6 genes.
The model file names no subsystems; reactions are grouped by the subsystem or pathway that their identifiers have in BiGG, VMH, KEGG or MetaCyc, so a group may be only a fragment of its pathway.
Identifiers like lan:Lacal_0669 are KEGG genes, often of other species, which seem to stand in for this genome's matching genes.

reaction | equation | compartment | EC | gene rule | PMID
maltose glucohydrolase | Maltose + H2O ⇌ 2 ALPHA-D-GLUCOSE | cytosol | 3.2.1.20 | lan:Lacal_0669 | -
R06088 | H2O + Sucrose ⇌ FRUCTOSE + ALPHA-D-GLUCOSE | cytosol | 3.2.1.20, 3.2.1.26, 3.2.1.48 | lan:Lacal_0669 | -
Alpha,Alpha-Trehalase (Vacuolar) | TRHL + H2O ⇌ 2 D-Glucose | cytosol | 3.2.1.28 | lpo:LPO_1939 | -
D-Glucoside glucohydrolase | D-Glucoside + H2O ⇌ ROH + D-Glucose | cytosol | 3.2.1.21 | lxy:O159_27230 | -
UDP glucuronic epimerase | UDPglucuronate ⇌ UDPgalacturonate | cytosol | 5.1.3.6 | deo:CAY53_10930 | -
beta-D-Glucose 1-phosphate 1,6-phosphomutase | beta-D-Glucose 1-phosphate ⇌ beta-D-Glucose 6-phosphate | cytosol | 5.4.2.6 | lpo:LPO_1088 | -
1,4-alpha-D-Glucan:orthophosphate alpha-D-glucosyltransferase | Amylose + Glucose-1-phosphate ⇌ Phosphate + Starch | cytosol | 2.4.1.1 | vfl:AL536_14140 | -
Cellobiose Glucohydrolase | CELB + H2O ⇌ 2 beta-D-Glucose | cytosol | 3.2.1.21 | lxy:O159_27230 | -

Subsystem: Starch and sucrose metabolism